# Fatty Acid Biosynthesis (SMP0429138)

Organism: Fusobacterium ulcerans ATCC 49185
Category: Metabolite Pathway / Metabolic
Propagated by homology from SMP0000919

## Description
The fatty acid biosynthesis starts from acetyl-CoA reacting either with a holo-[acp] through a 3-oxoacyl-[acp] synthase 3 resulting in an acetyl-[acp] or react with hydrogen carbonate through an ATP driven acetyl-CoA carboxylase resulting in a malonyl-CoA. Malonyl-CoA reacts with a holo-acp] through a malonyl-CoA-ACP transacylase resulting in a malonyl-[acp]. This compound can react with a KASI protein resulting in an acetyl-[acp]. A malonyl-[acp] can also react with an acetyl-[acp] through KASI and KASII or with acetyl-CoA through a beta-ketoacyl-ACP synthase to produce an acetoacetyl-[acp]. An acetoacetyl-[acp] is also known as a 3-oxoacyl-[acp]. A 3-oxoacyl-[acp] is reduced through a NDPH mediated 3-oxoacyl-[acp] reductase resulting in a (3R)-3-hydroxyacyl-[acp] (R3 hydroxydecanoyl-[acp]) which can either join the fatty acid metabolism, be dehydrated by an 3R-hydroxymyristoyl-[acp] dehydratase to produce a trans-2-enoyl-[acp] or be dehydrated by a hydroxydecanoyl-[acp] to produce a trans-delta2 decenoyl-[acp]. Trans-2-enoyl-[acp] is reduced by a NADH driven enoyl-[acp] reductase resulting in a 2,3,4-saturated fatty acyl-[acp]. This product then reacts with malonyl-[acp] through KASI and KASII resulting in a holo-acyl carrier protein and a 3- oxoacyl-[acp]. Trans-delta2 decenoyl-[acp] reacts with a 3-hydroxydecanoyl-[acp] dehydrase producing a cis-delta 3-decenoyl-ACP. This product then reacts with KASI to produce a 3-oxo-cis-delta5-dodecenoyl-[acp], which in turn is reduced by a NADPH driven 3-oxoacyl-[acp] resulting in a 3R-hydroxy cis delta5-dodecenoyl-acp. This product is dehydrated by a (3R)-hydroxymyristoyl-[acp] dehydratase resulting in a trans-delta 3- cis-delta 5-dodecenoyl-[acp] which in turn is reduced by a NADH driven enoyl-[acp] reductase resulting in a cis-delta5-dodecenoyl-acp which becomes a metabolite of fatty acid metabolism